One subsystem of AGORA2 Ruminococcus bicirculans ERR1022485, a genome-scale metabolic model of Ruminococcus bicirculans ERR1022485, version 2.01: 28 reactions and 16 genes.

1. CDP-glycerol polyglycerophosphate glycerophosphotransferase
   N-Acetyl-beta-D-mannosaminyl-1,4-N-acetyl-D- glucosaminyldiphosphoundecaprenol + 45 CDPglycerol <=> 45 CMP + 45 H+ + Prenol-45n teichoic acid  (cytosol)

2. D-alanine-polyphosphoribitol ligase
   45 D-alanine + 45 ATP + Prenol-45n teichoic acid => 45 AMP + 45 H2O + 45 Diphosphate + Prenol-45n teichoic acid-alanine substituted  (cytosol)

3. Teichoic acid D-alanine substituted export
   Peptidoglycan polymer (n-1 subunits) + Prenol-45n teichoic acid-alanine substituted <=> glycerol teichoic acid (n=45), linked, D-ala substituted + Undecaprenyl phosphate  (cytosol)
   Genes: unknown gene and (ERR1022485.contigs.RAST.CDS.1210 or ERR1022485.contigs.RAST.CDS.306)

4. UDP-N-acetylglucosamine:undecaprenylphosphate N-acetylglucosamine -1-phosphate transferase, EC 2.7.8.33
   UDP-N-acetyl-alpha-D-glucosamine(2-) + Undecaprenyl phosphate => UMP + Undecaprenyl diphospho N-acetyl-glucosamine  (cytosol)

5. Minor teichoic acid synthesis (n=30)
   H2O + 30 UDP-N-acetyl-D-galactosamine(2-) + 30 UDPglucose <=> minor teichoic acid (acetylgalactosamine glucose phosphate, n=30) + 30 UDP + 30 UMP  (cytosol)

6. phospho-N-acetylmuramoyl-pentapeptide-transferase (gamma-glutamate), EC 2.7.8.13
   UDP-N-acetylmuramoyl-L-alanyl-gamma-D-glutamyl-L-lysyl-D-alanyl-D-alanine + Undecaprenyl phosphate => Undecaprenyl-diphospho-N-acetylmuramoyl-L-alanyl-gamma-D-glutamyl-L-lysyl-D-alanyl-D-alanine + UMP  (cytosol)
   Genes: ERR1022485.contigs.RAST.CDS.1175

7. UDP-N-acetylglucosamine-N-acetylmuramyl-(pentapeptide)pyrophosphoryl-undecaprenol N-acetylglucosamine transferase, EC 2.4.1.227
   Undecaprenyl-diphospho-N-acetylmuramoyl-L-alanyl-gamma-D-glutamyl-L-lysyl-D-alanyl-D-alanine + UDP-N-acetyl-alpha-D-glucosamine(2-) => H+ + Undecaprenyl-diphospho-N-acetylmuramoyl-(N-acetylglucosamine)-L-alanyl-gamma-D-glutamyl-L-lysyl-D-alanyl-D-alanine + UDP  (cytosol)
   Genes: ERR1022485.contigs.RAST.CDS.440

8. glutamine synthetase (uaaGgla), EC 6.3.1.2
   ATP + Ammonium + Undecaprenyl-diphospho-N-acetylmuramoyl-(N-acetylglucosamine)-L-alanyl-gamma-D-glutamyl-L-lysyl-D-alanyl-D-alanine => ADP + H+ + phosphate + Undecaprenyl-diphospho-N-acetylmuramoyl-(N-acetylglucosamine)-L-alanyl-D-isoglutaminyl-L-lysyl-D-alanyl-D-alanine  (cytosol)
   Genes: ERR1022485.contigs.RAST.CDS.298

9. phospho-N-acetylmuramoyl-pentapeptide-transferase (meso-2,6-diaminopimelate), EC 2.7.8.13
   Undecaprenyl phosphate + UDP-N-acetylmuramoyl-L-alanyl-D-glutamyl-meso-2,6-diaminopimeloyl-D-alanyl-D-alanine => Undecaprenyl-diphospho-N-acetylmuramoyl-L-alanyl-D-glutamyl-meso-2,6-diaminopimeloyl-D-alanyl-D-alanine + UMP  (cytosol)
   Genes: ERR1022485.contigs.RAST.CDS.1175

10. UDP-N-acetylglucosamine-N-acetylmuramyl-(pentapeptide)pyrophosphoryl-undecaprenol N-acetylglucosamine transferase, EC 2.4.1.227
   UDP-N-acetyl-alpha-D-glucosamine(2-) + Undecaprenyl-diphospho-N-acetylmuramoyl-L-alanyl-D-glutamyl-meso-2,6-diaminopimeloyl-D-alanyl-D-alanine => H+ + Undecaprenyl-diphospho-N-acetylmuramoyl-(N-acetylglucosamine)-L-ala-D-glu-meso-2,6-diaminopimeloyl-D-ala-D-ala + UDP  (cytosol)
   Genes: ERR1022485.contigs.RAST.CDS.440

11. glutamine synthetase (uaagmda), EC 6.3.1.2
   ATP + Ammonium + Undecaprenyl-diphospho-N-acetylmuramoyl-(N-acetylglucosamine)-L-ala-D-glu-meso-2,6-diaminopimeloyl-D-ala-D-ala => ADP + H+ + phosphate + Undecaprenyl-diphospho-N-acetylmuramoyl-(N-acetylglucosamine)-L-alanyl-D-glutaminyl-meso-2,6-diaminopimeloyl-D-alanyl-D-alanine  (cytosol)
   Genes: ERR1022485.contigs.RAST.CDS.298

12. Peptidoglycan subunit synthesis
   Peptidoglycan polymer (n-1 subunits) + H+ + Undecaprenyl-diphospho-N-acetylmuramoyl-(N-acetylglucosamine)-L-ala-D-glu-meso-2,6-diaminopimeloyl-D-ala-D-ala => Peptidoglycan polymer (n subunits) + CO2 + Undecaprenyl diphosphate  (cytosol)
   Genes: ERR1022485.contigs.RAST.CDS.686

13. undecaprenyl-diphosphatase, EC 3.6.1.27
   H2O + Undecaprenyl diphosphate => H+ + phosphate + Undecaprenyl phosphate  (cytosol)
   Genes: ERR1022485.contigs.RAST.CDS.694

14. Teichoic acid glucose substituted export
   Peptidoglycan polymer (n-1 subunits) + Prenol-45n teichoic acid-glucose substituted <=> glycerol teichoic acid (n=45), linked, glucose substituted + Undecaprenyl phosphate  (cytosol)
   Genes: unknown gene and (ERR1022485.contigs.RAST.CDS.1210 or ERR1022485.contigs.RAST.CDS.306)

15. Teichoic acid unsubstituted export
   Peptidoglycan polymer (n-1 subunits) + Prenol-45n teichoic acid <=> glycerol teichoic acid (n=45), linked, unsubstituted + Undecaprenyl phosphate  (cytosol)
   Genes: (ERR1022485.contigs.RAST.CDS.306 or ERR1022485.contigs.RAST.CDS.1210) and unknown gene

16. Polyglycerol-phosphate alpha-glucosyltransferase
   Prenol-45n teichoic acid + 45 UDPglucose <=> 45 H+ + Prenol-45n teichoic acid-glucose substituted + 45 UDP  (cytosol)

17. glucosamine-1-phosphate N-acetyltransferase, EC 2.3.1.157
   Acetyl-CoA + D-Glucosamine 1-phosphate => N-Acetyl-D-glucosamine 1-phosphate + CoA + H+  (cytosol)
   Genes: ERR1022485.contigs.RAST.CDS.1639 and ERR1022485.contigs.RAST.CDS.1639

18. glutamine synthetase (uaaAgld), EC 6.3.1.2
   ATP + Ammonium + Undecaprenyl-diphospho-N-acetylmuramoyl-(N-acetylglucosamine)-L-alanyl-D-glutamyl-L-lysyl-D-alanyl-D-alanine => ADP + H+ + phosphate + Undecaprenyl-diphospho-N-acetylmuramoyl-(N-acetylglucosamine)-L-alanyl-D-glutaminyl-L-lysyl-D-alanyl-D-alanine  (cytosol)
   Genes: ERR1022485.contigs.RAST.CDS.298

19. Hexadecanoyl(palmitoyl)-glycerol-3-phosphate O-acyltransferase
   Glycerol 3-phosphate + fa6coa,Iso-C16:0 CoA Isohexadecanoyl-CoA <=> 1-hexadecanoyl-sn-glycerol 3-phosphate + CoA  (cytosol)
   Genes: ERR1022485.contigs.RAST.CDS.2675 and ERR1022485.contigs.RAST.CDS.2184

20. phosphoglucosamine mutase, EC 5.4.2.10
   D-Glucosamine 1-phosphate <=> D-Glucosamine 6-phosphate  (cytosol)
   Genes: ERR1022485.contigs.RAST.CDS.2741

21. Stearoyl-glycerol-3-phosphate O-acyltransferase
   Glycerol 3-phosphate + Stearoyl-CoA (n-C18:0CoA) => 1-octadecanoyl-sn-glycerol 3-phosphate + CoA  (cytosol)
   Genes: ERR1022485.contigs.RAST.CDS.2675 and ERR1022485.contigs.RAST.CDS.2184

22. Tetradecanoyl-CoA(myristoyl)-glycerol-3-phosphate O-acyltransferase
   Glycerol 3-phosphate + Tetradecanoyl-CoA (n-C14:0CoA) <=> 1-tetradecanoyl-sn-glycerol 3-phosphate + CoA  (cytosol)
   Genes: ERR1022485.contigs.RAST.CDS.2675 and ERR1022485.contigs.RAST.CDS.2184

23. UDP-N-acetylenolpyruvoylglucosamine reductase, EC 1.1.1.158
   H+ + NADPH + UDP-N-acetyl-3-O-(1-carboxyvinyl)-D-glucosamine => NADP+ + UDP-N-acetylmuramate  (cytosol)
   Genes: ERR1022485.contigs.RAST.CDS.1476

24. UDP-N-acetylmuramoyl-L-alanine synthetase, EC 6.3.2.8
   L-alanine + ATP + UDP-N-acetylmuramate => ADP + H+ + phosphate + UDP-N-acetylmuramoyl-L-alanine  (cytosol)
   Genes: ERR1022485.contigs.RAST.CDS.1654

25. UDP-N-acetylmuramoyl-L-alanyl-D-glutamate synthetase, EC 6.3.2.9
   ATP + D-Glutamate + UDP-N-acetylmuramoyl-L-alanine => ADP + H+ + phosphate + UDP-N-acetylmuramoyl-L-alanyl-D-glutamate  (cytosol)
   Genes: ERR1022485.contigs.RAST.CDS.1469

26. UDP-N-acetylmuramoyl-L-alanyl-D-glutamyl-meso-2,6-diaminopimelate synthetase, EC 6.3.2.13
   meso-2,6-Diaminoheptanedioate + ATP + UDP-N-acetylmuramoyl-L-alanyl-D-glutamate => ADP + H+ + phosphate + UDP-N-acetylmuramoyl-L-alanyl-D-gamma-glutamyl-meso-2,6-diaminopimelate  (cytosol)
   Genes: ERR1022485.contigs.RAST.CDS.435

27. UDP-N-acetylmuramoyl-L-alanyl-D-glutamyl-meso-2,6-diaminopimeloyl-D-alanyl-D-alanine synthetase, EC 6.3.2.15
   D-Alanyl-D-alanine + ATP + UDP-N-acetylmuramoyl-L-alanyl-D-gamma-glutamyl-meso-2,6-diaminopimelate => ADP + H+ + phosphate + UDP-N-acetylmuramoyl-L-alanyl-D-glutamyl-meso-2,6-diaminopimeloyl-D-alanyl-D-alanine  (cytosol)

28. Undecaprenyl diphosphate synthase, EC 2.5.1.31
   Farnesyl diphosphate + 8 Isopentenyl diphosphate => 8 Diphosphate + Undecaprenyl diphosphate  (cytosol)
   Genes: ERR1022485.contigs.RAST.CDS.2670

Genes: ERR1022485.contigs.RAST.CDS.1639, ERR1022485.contigs.RAST.CDS.298, ERR1022485.contigs.RAST.CDS.2675, ERR1022485.contigs.RAST.CDS.2184, ERR1022485.contigs.RAST.CDS.1175, ERR1022485.contigs.RAST.CDS.686, ERR1022485.contigs.RAST.CDS.2741, ERR1022485.contigs.RAST.CDS.1210, ERR1022485.contigs.RAST.CDS.306, ERR1022485.contigs.RAST.CDS.435, ERR1022485.contigs.RAST.CDS.440, ERR1022485.contigs.RAST.CDS.1469, ERR1022485.contigs.RAST.CDS.1654, ERR1022485.contigs.RAST.CDS.1476, ERR1022485.contigs.RAST.CDS.694, ERR1022485.contigs.RAST.CDS.2670

Subsystem: Cell wall biosynthesis